Pentose phosphate pathway in Escherichia coli H397
Subsystem of AGORA2 Escherichia coli H397, a genome-scale metabolic model of Escherichia coli H397, version 2.01. It holds 31 reactions and 48 genes.

reaction | equation | compartment | EC | gene rule | PMID
5-dehydro-D-gluconate reductase | 5-Dehydro-D-gluconate + H+ + NADPH <=> D-gluconate + NADP+ | cytosol | 1.1.1.69 | ESPG_RS10570 or WP_000998695.1 | -
Gluconate dehydratase | D-gluconate => 2-Dehydro-3-deoxy-D-gluconate + H2O | cytosol | 4.2.1.39 | WP_001273755.1 | -
gluconokinase | ATP + D-gluconate => 6-Phospho-D-gluconate + ADP + H+ | cytosol | 2.7.1.12 | (WP_000108320.1 or ESPG_RS04340 or ESPG_RS10580) or (WP_000108320.1 or ESPG_RS10580 or ESPG_RS04340) | -
6-phosphogluconate dehydratase | 6-Phospho-D-gluconate => 2-Dehydro-3-deoxy-D-gluconate 6-phosphate + H2O | cytosol | 4.2.1.12 | 656398.3.912_2.peg | -
2-dehydro-3-deoxy-phosphogluconate aldolase | 2-Dehydro-3-deoxy-D-gluconate 6-phosphate => Glyceraldehyde 3-phosphate + Pyruvate | cytosol | 4.1.2.14 | - | -
2-Deoxy-D-ribose-5-phosphate acetaldehyde-lyase | 2-deoxy-D-ribose 5-phosphate(2-) <=> Acetaldehyde + Glyceraldehyde 3-phosphate | cytosol | 4.1.2.4 | ESPG_RS11315 | -
Transaldolase | Glyceraldehyde 3-phosphate + Sedoheptulose 7-phosphate <=> D-Erythrose 4-phosphate + D-Fructose 6-phosphate | cytosol | 2.2.1.2 | 656398.3.120_41.peg or 656398.3.2759_41.peg | -
Sedoheptulose 1,7-bisphosphate D-glyceraldehyde-3-phosphate-lyase | Sedoheptulose 1,7-bisphosphate <=> Dihydroxyacetone phosphate + D-Erythrose 4-phosphate | cytosol | 4.1.2.13 | ESPG_RS07010 or ESPG_RS21740 or WP_000440772.1 | -
Transketolase | D-Erythrose 4-phosphate + D-xylulose 5-phosphate(2-) <=> D-Fructose 6-phosphate + Glyceraldehyde 3-phosphate | cytosol | 2.2.1.1 | 656398.3.119_42.peg or 656398.3.3724_42.peg or 656398.3.4947_42.peg | -
D-xylulose-5-phosphate:thiamin diphosphate glycolaldehydetransferase | H+ + Thiamine diphosphate + D-xylulose 5-phosphate(2-) <=> alpha,beta-Dihydroxyethyl-ThDP + Glyceraldehyde 3-phosphate | cytosol | - | WP_000006815.1 | -
Transketolase | alpha-D-Ribose 5-phosphate + D-xylulose 5-phosphate(2-) <=> Glyceraldehyde 3-phosphate + Sedoheptulose 7-phosphate | cytosol | 2.2.1.1 | 656398.3.119_42.peg or 656398.3.3724_42.peg or 656398.3.4947_42.peg | -
ATPSedoheptulose 7-phosphate 1-phosphotransferase | ATP + Sedoheptulose 7-phosphate => ADP + H+ + Sedoheptulose 1,7-bisphosphate | cytosol | 2.7.1.11 | ESPG_RS02340 | -
Phosphogluconate Dehydrogenase | 6-Phospho-D-gluconate + NADP+ => CO2 + NADPH + D-ribulose 5-phosphate(2-) | cytosol | 1.1.1.351, 1.1.1.44 | 656398.3.650_18.peg | -
Ribulose 5-Phosphate 3-Epimerase | D-ribulose 5-phosphate(2-) <=> D-xylulose 5-phosphate(2-) | cytosol | 5.1.3.1 | (ESPG_RS04630 or WP_000816280.1) or (ESPG_RS21450 or WP_001100791.1) | -
Ribose-5-Phosphate Isomerase | alpha-D-Ribose 5-phosphate <=> D-ribulose 5-phosphate(2-) | cytosol | 5.3.1.6 | - | -
Deoxyribokinase | ATP + 2-deoxy-D-ribose => 2-deoxy-D-ribose 5-phosphate(2-) + ADP + H+ | cytosol | 2.7.1.15 | WP_001361088.1 or ESPG_RS02655 or WP_001363089.1 or ESPG_RS10715 or WP_000350265.1 | -
2-Deoxy-D-Ribose 1-Phosphate 1, 5-Phosphomutase Ec:5.4.2.7 | 2-Deoxy-D-ribose 1-phosphate <=> 2-deoxy-D-ribose 5-phosphate(2-) | cytosol | 5.4.2.7 | (WP_000090651.1 or ESPG_RS11325 or WP_000816471.1) or ESPG_RS09950 | -
glucose 6-phosphate dehydrogenase | D-Glucose 6-phosphate + NADP+ => 6-phospho-D-glucono-1,5-lactone + H+ + NADPH | cytosol | - | ESPG_RS20155 or WP_000301724.1 | -
6-Phosphogluconolactonase | 6-phospho-D-glucono-1,5-lactone + H2O => 6-Phospho-D-gluconate + H+ | cytosol | 3.1.1.31 | 656398.3.1954_32.peg | -
Glucose dehydrogenase (ubiquinone-8 as acceptor), periplasmatic | D-glucose [periplasm] + H2O [periplasm] + Ubiquinone-8 [cytosol] => D-gluconate [periplasm] + H+ [periplasm] + Ubiquinol-8 [cytosol] | several | - | - | -
beta-D-Glucose:quinone 1-oxoreductase (menaquinone) | beta D-glucose + Menaquinone 8 <=> Gluconolactone + Menaquinol 8 | cytosol | - | 656398.3.2637_17.peg | -
beta-D-Glucose:quinone 1-oxoreductase (ubiquinone), irreversible | beta D-glucose + Ubiquinone-8 => Gluconolactone + Ubiquinol-8 | cytosol | - | 656398.3.2637_17.peg | -
ATP:Sedoheptulose 1-Phosphotransferase | Sedoheptulose + ATP <=> Sedoheptulose 1-phosphate + ADP + H+ | cytosol | 2.7.1.3 | ESPG_RS00425 | -
L-idonate 5-dehydrogenase | 5-Dehydro-D-gluconate + H+ + NADH <=> L-Idonate + NAD+ | cytosol | 1.1.1.264 | (WP_001197415.1 or ESPG_RS10575) or (WP_001197415.1 or ESPG_RS10575) | -
L-indonate 5-dehydrogenase (NADP) | 5-Dehydro-D-gluconate + H+ + NADPH => L-Idonate + NADP+ | cytosol | 1.1.1.264 | (ESPG_RS10575 or WP_001197415.1) or (ESPG_RS10575 or WP_001197415.1) | -
Phosphopentomutase | alpha-D-Ribose 1-phosphate <=> alpha-D-Ribose 5-phosphate | cytosol | 5.4.2.-, 5.4.2.2, 5.4.2.7 | (WP_000816471.1 or ESPG_RS11325 or WP_000090651.1) or (WP_032159543.1 or ESPG_RS0125125) or ESPG_RS09950 | -
Phosphoribosylpyrophosphate Synthetase | ATP + alpha-D-Ribose 5-phosphate <=> AMP + H+ + 5-Phospho-alpha-D-ribose 1-diphosphate | cytosol | 2.7.6.1 | WP_001298109.1 or ESPG_RS12865 | -
Ribokinase | ATP + D-ribose => ADP + H+ + alpha-D-Ribose 5-phosphate | cytosol | 2.7.1.15 | WP_000350265.1 or WP_001363089.1 or ESPG_RS10715 or ESPG_RS02655 or WP_001361088.1 | -
D-Ribulokinase | ATP + D-ribulose => ADP + H+ + D-ribulose 5-phosphate(2-) | cytosol | 2.7.1.47 | (WP_000951841.1 or ESPG_RS11715) or (ESPG_RS21775 or WP_001195614.1) | -
L-ribulokinase (L-ribulose) | ATP + L-Ribulose => ADP + H+ + L-Ribulose 5-phosphate | cytosol | 2.7.1.16 | WP_000951841.1 or ESPG_RS11715 | -
Xylulokinase | ATP + D-xylulose => ADP + H+ + D-xylulose 5-phosphate(2-) | cytosol | 2.7.1.17 | ESPG_RS03675 | -

Genes: ESPG_RS10570, WP_000998695.1, WP_001361088.1, ESPG_RS02655, WP_001363089.1, ESPG_RS10715, WP_000350265.1, ESPG_RS11315, 656398.3.912_2.peg, ESPG_RS07010, ESPG_RS21740, WP_000440772.1, ESPG_RS20155, WP_000301724.1, WP_001273755.1, 656398.3.650_18.peg, WP_000108320.1, ESPG_RS04340, ESPG_RS10580, 656398.3.2637_17.peg, ESPG_RS00425, WP_001197415.1, ESPG_RS10575, ESPG_RS02340, 656398.3.1954_32.peg, WP_000816471.1, ESPG_RS11325, WP_000090651.1, WP_032159543.1, ESPG_RS0125125, ESPG_RS09950, WP_001298109.1, ESPG_RS12865, WP_000951841.1, ESPG_RS11715, ESPG_RS21775, WP_001195614.1, ESPG_RS04630, WP_000816280.1, ESPG_RS21450, WP_001100791.1, 656398.3.120_41.peg, 656398.3.2759_41.peg, WP_000006815.1, 656398.3.119_42.peg, 656398.3.3724_42.peg, 656398.3.4947_42.peg, ESPG_RS03675